One subsystem of Serinicoccus-marinus (paromita98/RECONSTRUCTION-OF-GENOME-SCALE-METABOLIC-MODEL), a genome-scale metabolic model of Serinicoccus marinus: 3 reactions and 2 genes.

1. Acetate:CoA ligase (AMP-forming), EC 6.2.1.1
   ATP + CoA + Acetate -> PPi + H+ + AMP + Acetyl-CoA  (cytosol)
   Genes: NZ_CP043808_1_2086134_2084263 or NZ_CP043808_1_3177693_3175987
   KEGG R00235; MetaNetX MNXR95413

2. ATP:acetate adenylyltransferase, EC 6.2.1.1
   ATP + Acetate -> PPi + Acetyl adenylate  (cytosol)
   Genes: NZ_CP043808_1_2086134_2084263 or NZ_CP043808_1_3177693_3175987
   KEGG R00316; MetaNetX MNXR105307

3. acetyl adenylate:CoA acetyltransferase, EC 6.2.1.1
   CoA + Acetyl adenylate -> H+ + AMP + Acetyl-CoA  (cytosol)
   Genes: NZ_CP043808_1_2086134_2084263 or NZ_CP043808_1_3177693_3175987
   KEGG R00236; MetaNetX MNXR105304

Genes: NZ_CP043808_1_2086134_2084263, NZ_CP043808_1_3177693_3175987

Subsystem: adlupulone and adhumulone biosynthesis